# Biosynthesis of cofactors - Chlorocebus sabaeus (green monkey)
KEGG pathway csab01240
Organism: Chlorocebus sabaeus (green monkey) (Eukaryotes > Animals > Mammals > Primates)
The steps and any description are KEGG's general ones. This genome's genes are matched to them by orthology.
Class: Pathway map

Heme biosynthesis, animals and fungi, glycine => heme (module M00868, complete in this genome)
Step 1: Glycine => 5-Aminolevulinate. Succinyl-CoA + Glycine <=> 5-Aminolevulinate + CoA + CO2 (R00830, EC 2.3.1.37). Catalysed by 5-aminolevulinate synthase: ALAS1 (103227717), ALAS2 (103232039).
Step 2: 5-Aminolevulinate => Porphobilinogen. 2 5-Aminolevulinate <=> Porphobilinogen + 2 H2O (R00036, EC 4.2.1.24). Catalysed by porphobilinogen synthase: ALAD (103218987).
Step 3: Porphobilinogen => Hydroxymethylbilane. 4 Porphobilinogen + H2O <=> Hydroxymethylbilane + 4 Ammonia (R00084, EC 2.5.1.61). Catalysed by hydroxymethylbilane synthase: HMBS (103248618).
Step 4: Hydroxymethylbilane => Uroporphyrinogen III. Hydroxymethylbilane <=> Uroporphyrinogen III + H2O (R03165, EC 4.2.1.75). Catalysed by uroporphyrinogen-III synthase: UROS (103216678).
Step 5: Uroporphyrinogen III => Coproporphyrinogen III. Uroporphyrinogen III <=> Coproporphyrinogen III + 4 CO2 (R03197, EC 4.1.1.37). Catalysed by uroporphyrinogen decarboxylase: UROD (103224922).
Step 6: Coproporphyrinogen III => Protoporphyrinogen IX. Coproporphyrinogen III + Oxygen <=> Protoporphyrinogen IX + 2 CO2 + 2 H2O (R03220, EC 1.3.3.3). Catalysed by coproporphyrinogen III oxidase: CPOX (103228475).
Step 7: Protoporphyrinogen IX => Protoporphyrin. Protoporphyrinogen IX + 3 Oxygen <=> Protoporphyrin + 3 Hydrogen peroxide (R03222, EC 1.3.3.4). Catalysed by protoporphyrinogen/coproporphyrinogen III oxidase: PPOX (103223691).
Step 8: Protoporphyrin => Heme. Protoporphyrin + Fe2+ <=> Heme + 2 H+ (R00310, EC 4.98.1.1). Catalysed by protoporphyrin/coproporphyrin ferrochelatase: FECH (103244221).

NAD biosynthesis, tryptophan => quinolinate => NAD (module M00912, complete in this genome)
Step 1: L-Tryptophan => L-Formylkynurenine. L-Tryptophan + Oxygen <=> L-Formylkynurenine (R00678, EC 1.13.11.11, 1.13.11.52). Catalysed by tryptophan 2,3-dioxygenase: TDO2 (103236430); indoleamine 2,3-dioxygenase: IDO2 (103215667), IDO1 (103215668).
Step 2: L-Formylkynurenine => L-Kynurenine. L-Formylkynurenine + H2O <=> Formate + L-Kynurenine (R01959, EC 3.5.1.9). Catalysed by arylformamidase: AFMID (103243652).
Step 3: L-Kynurenine => 3-Hydroxy-L-kynurenine. L-Kynurenine + Oxygen + NADPH + H+ <=> 3-Hydroxy-L-kynurenine + NADP+ + H2O (R01960, EC 1.14.13.9). Catalysed by kynurenine 3-monooxygenase: KMO (103231057).
Step 4: 3-Hydroxy-L-kynurenine => 3-Hydroxyanthranilate. 3-Hydroxy-L-kynurenine + H2O <=> 3-Hydroxyanthranilate + L-Alanine (R02668, EC 3.7.1.3). Catalysed by kynureninase: KYNU (103217028).
Step 5: 3-Hydroxyanthranilate => 2-Amino-3-carboxymuconate semialdehyde. 3-Hydroxyanthranilate + Oxygen <=> 2-Amino-3-carboxymuconate semialdehyde (R02665, EC 1.13.11.6). Catalysed by 3-hydroxyanthranilate 3,4-dioxygenase: HAAO (103220394).
Step 6: 2-Amino-3-carboxymuconate semialdehyde => Quinolinate. Quinolinate + H2O <=> 2-Amino-3-carboxymuconate semialdehyde (R04293). Non-enzymatic.
Step 7: Quinolinate => Nicotinate D-ribonucleotide. Nicotinate D-ribonucleotide + Diphosphate + CO2 <=> Quinolinate + 5-Phospho-alpha-D-ribose 1-diphosphate (R03348, EC 2.4.2.19). Catalysed by nicotinate-nucleotide pyrophosphorylase (carboxylating): QPRT (103230847).
Step 8: Nicotinate D-ribonucleotide => Deamino-NAD+. ATP + Nicotinate D-ribonucleotide <=> Diphosphate + Deamino-NAD+ (R03005, EC 2.7.7.1, 2.7.7.18). Catalysed by nicotinamide mononucleotide adenylyltransferase: NMNAT1 (103225985), NMNAT2 (103230457), NMNAT3 (103241582).
Step 9: Deamino-NAD+ => NAD+. ATP + Deamino-NAD+ + L-Glutamine + H2O <=> AMP + Diphosphate + NAD+ + L-Glutamate (R00257, EC 6.3.5.1). Catalysed by NAD+ synthase (glutamine-hydrolysing): NADSYN1 (103243603).

Ubiquinone biosynthesis, eukaryotes, 4-hydroxybenzoate + polyprenyl-PP => ubiquinone (module M00128, complete in this genome)
Step 1: 4-Hydroxybenzoate + all-trans-Polyprenyl diphosphate => 4-Hydroxy-3-polyprenylbenzoate. all-trans-Polyprenyl diphosphate + 4-Hydroxybenzoate <=> 4-Hydroxy-3-polyprenylbenzoate + Diphosphate (R05000, EC 2.5.1.39). Catalysed by 4-hydroxybenzoate polyprenyltransferase: COQ2 (103235900).
Step 2: 4-Hydroxy-3-polyprenylbenzoate => 3,4-Dihydroxy-5-polyprenylbenzoate. 4-Hydroxy-3-polyprenylbenzoate + 2 Reduced [2Fe-2S] ferredoxin + Oxygen + 2 H+ <=> 3,4-Dihydroxy-5-polyprenylbenzoate + 2 Oxidized [2Fe-2S] ferredoxin + H2O (R08770, EC 1.14.15.45). Catalysed by 4-hydroxy-3-polyprenylbenzoate 5-hydroxylase / 2-methoxy-6-polyprenylphenol 4-hydroxylase: COQ6 (103229321).
Step 3: 3,4-Dihydroxy-5-polyprenylbenzoate => 3-Methoxy-4-hydroxy-5-polyprenylbenzoate. 3,4-Dihydroxy-5-polyprenylbenzoate + S-Adenosyl-L-methionine <=> 3-Methoxy-4-hydroxy-5-polyprenylbenzoate + S-Adenosyl-L-homocysteine (R08771, EC 2.1.1.114). Catalysed by polyprenyldihydroxybenzoate methyltransferase / 3-demethylubiquinol 3-O-methyltransferase: COQ3 (103240691).
Step 4: 3-Methoxy-4-hydroxy-5-polyprenylbenzoate => 2-Polyprenyl-6-methoxyphenol. 3-Methoxy-4-hydroxy-5-polyprenylbenzoate <=> 2-Polyprenyl-6-methoxyphenol + CO2 (R08772, EC 4.1.1.130). Catalysed by 4-hydroxy-3-methoxy-5-polyprenylbenzoate decarboxylase: 103224310, COQ4 (103239803).
Step 5: 2-Polyprenyl-6-methoxyphenol => 2-Methoxy-6-all-trans-polyprenyl-1,4-benzoquinol. 2-Polyprenyl-6-methoxyphenol + 2 Reduced [2Fe-2S] ferredoxin + Oxygen + 2 H+ <=> 2-Methoxy-6-all-trans-polyprenyl-1,4-benzoquinol + 2 Oxidized [2Fe-2S] ferredoxin + H2O (R13426, EC 1.14.15.46). Catalysed by 4-hydroxy-3-polyprenylbenzoate 5-hydroxylase / 2-methoxy-6-polyprenylphenol 4-hydroxylase: COQ6.
Step 6: 2-Methoxy-6-all-trans-polyprenyl-1,4-benzoquinol => 5-Methoxy-2-methyl-3-(all-trans-polyprenyl)benzene-1,4-diol. S-Adenosyl-L-methionine + 2-Methoxy-6-all-trans-polyprenyl-1,4-benzoquinol <=> S-Adenosyl-L-homocysteine + 5-Methoxy-2-methyl-3-(all-trans-polyprenyl)benzene-1,4-diol (R09737, EC 2.1.1.201). Catalysed by 2-methoxy-6-polyprenyl-1,4-benzoquinol methylase: COQ5 (103239257).
Step 7: 5-Methoxy-2-methyl-3-(all-trans-polyprenyl)benzene-1,4-diol => 2-Polyprenyl-3-methyl-6-methoxy-1,4-benzoquinone. Reaction R13456. No gene is listed for this step.
Step 8: 2-Polyprenyl-3-methyl-6-methoxy-1,4-benzoquinone => 2-Polyprenyl-3-methyl-5-hydroxy-6-methoxy-1,4-benzoquinone. 2-Polyprenyl-3-methyl-6-methoxy-1,4-benzoquinone + NADH + Oxygen <=> 2-Polyprenyl-3-methyl-5-hydroxy-6-methoxy-1,4-benzoquinone + NAD+ + H2O (R13408, EC 1.14.13.253). Catalysed by 3-demethoxyubiquinone 3-hydroxylase (NADH): COQ7 (103229039).
Step 9: 2-Polyprenyl-3-methyl-5-hydroxy-6-methoxy-1,4-benzoquinone => Ubiquinone. 2-Polyprenyl-3-methyl-5-hydroxy-6-methoxy-1,4-benzoquinone + S-Adenosyl-L-methionine <=> Ubiquinone + S-Adenosyl-L-homocysteine (R08781, EC 2.1.1.64). Catalysed by polyprenyldihydroxybenzoate methyltransferase / 3-demethylubiquinol 3-O-methyltransferase: COQ3.

Adenine ribonucleotide biosynthesis, IMP => ADP,ATP (module M00049, complete in this genome)
Step 1: IMP => N6-(1,2-Dicarboxyethyl)-AMP. GTP + IMP + L-Aspartate <=> GDP + Orthophosphate + N6-(1,2-Dicarboxyethyl)-AMP (R01135, EC 6.3.4.4). Catalysed by adenylosuccinate synthase: ADSS1 (103229781), ADSS2 (103230890).
Step 2: N6-(1,2-Dicarboxyethyl)-AMP => AMP. N6-(1,2-Dicarboxyethyl)-AMP <=> Fumarate + AMP (R01083, EC 4.3.2.2). Catalysed by adenylosuccinate lyase: ADSL (103223632).
Step 3: AMP => ADP. ATP + AMP <=> 2 ADP (R00127, EC 2.7.4.3). Catalysed by adenylate kinase: AK5 (103224582), AK4 (103224675), AK2 (103225169), AK7 (103229649), AK8 (103239715), AK1 (103239822); adenylate kinase: AK6 (103222754); adenylate/nucleoside-diphosphate kinase: AK9 (103240599). Alternatively: Nucleoside triphosphate + AMP <=> NDP + ADP (R00333, EC 2.7.4.10). Catalysed by nucleoside-triphosphate--adenylate kinase: AK3 (103219499).
Step 4: ADP => ATP. ATP + NDP <=> ADP + Nucleoside triphosphate (R00331, EC 2.7.4.6). Catalysed by nucleoside-diphosphate kinase: NME4 (103225399), NME3 (103226217), NME6 (103227579), NME7 (103230625), NME2 (103242911), NME1 (103242912); adenylate/nucleoside-diphosphate kinase: AK9.

Pyrimidine ribonucleotide biosynthesis, UMP => UDP/UTP,CDP/CTP (module M00052, complete in this genome)
Step 1: UMP <=> UDP. ATP + UMP <=> ADP + UDP (R00158, EC 2.7.4.14). Catalysed by UMP-CMP kinase: CMPK1 (103224864); UMP-CMP kinase 2, mitochondrial: CMPK2 (103220884).
Step 2: UDP <=> UTP. ATP + UDP <=> ADP + UTP (R00156, EC 2.7.4.6). Catalysed by nucleoside-diphosphate kinase: NME4, NME3, NME6, NME7, NME2, NME1; adenylate/nucleoside-diphosphate kinase: AK9.
Step 3: UTP => CTP. ATP + UTP + Ammonia <=> ADP + Orthophosphate + CTP (R00571, EC 6.3.4.2). Catalysed by CTP synthase: CTPS1 (103225017), CTPS2 (103231654). Alternatively: ATP + UTP + L-Glutamine + H2O <=> ADP + Orthophosphate + CTP + L-Glutamate (R00573, EC 6.3.4.2). Catalysed by CTP synthase: CTPS1, CTPS2.
Step 4: CTP <=> CDP. ATP + CDP <=> ADP + CTP (R00570, EC 2.7.4.6). Catalysed by nucleoside-diphosphate kinase: NME4, NME3, NME6, NME7, NME2, NME1; adenylate/nucleoside-diphosphate kinase: AK9.

C1-unit interconversion, eukaryotes (module M00141, complete in this genome)
Step 1: Tetrahydrofolate => 5,10-Methylenetetrahydrofolate. 5,10-Methylenetetrahydrofolate + Glycine + H2O <=> Tetrahydrofolate + L-Serine (R00945, EC 2.1.2.1). Catalysed by glycine hydroxymethyltransferase: SHMT2 (103238558), SHMT1 (103242492).
Step 2: 5,10-Methylenetetrahydrofolate <=> 5,10-Methenyltetrahydrofolate. 5,10-Methylenetetrahydrofolate + NADP+ <=> 5,10-Methenyltetrahydrofolate + NADPH (R01220, EC 1.5.1.5). Catalysed by methylenetetrahydrofolate dehydrogenase (NADP+) / methenyltetrahydrofolate cyclohydrolase / formyltetrahydrofolate synthetase: MTHFD1 (103229163). Alternatively: 5,10-Methylenetetrahydrofolate + NAD+ <=> 5,10-Methenyltetrahydrofolate + NADH (R01218, EC 1.5.1.15). Catalysed by methylenetetrahydrofolate dehydrogenase(NAD+) / 5,10-methenyltetrahydrofolate cyclohydrolase: MTHFD2 (103220037), MTHFD2L (103235800).
Step 3: 5,10-Methenyltetrahydrofolate <=> 10-Formyltetrahydrofolate. 5,10-Methenyltetrahydrofolate + H2O <=> 10-Formyltetrahydrofolate + H+ (R01655, EC 3.5.4.9). Catalysed by methylenetetrahydrofolate dehydrogenase (NADP+) / methenyltetrahydrofolate cyclohydrolase / formyltetrahydrofolate synthetase: MTHFD1; methylenetetrahydrofolate dehydrogenase(NAD+) / 5,10-methenyltetrahydrofolate cyclohydrolase: MTHFD2, MTHFD2L.
Step 4: 10-Formyltetrahydrofolate => Tetrahydrofolate. Tetrahydrofolate + Formate + ATP <=> ADP + Orthophosphate + 10-Formyltetrahydrofolate (R00943, EC 6.3.4.3). Catalysed by methylenetetrahydrofolate dehydrogenase (NADP+) / methenyltetrahydrofolate cyclohydrolase / formyltetrahydrofolate synthetase: MTHFD1; monofunctional C1-tetrahydrofolate synthase, mitochondrial: MTHFD1L (103241030).

Molybdenum cofactor biosynthesis, GTP => molybdenum cofactor (module M00880, complete in this genome)
Step 1: GTP => (8S)-3',8-Cyclo-7,8-dihydroguanosine 5'-triphosphate. GTP + S-Adenosyl-L-methionine + Reduced acceptor <=> (8S)-3',8-Cyclo-7,8-dihydroguanosine 5'-triphosphate + 5'-Deoxyadenosine + L-Methionine + Acceptor (R09394, EC 4.1.99.22). Catalysed by GTP 3',8-cyclase / cyclic pyranopterin monophosphate synthase: 103221545, MOCS1 (103221546).
Step 2: (8S)-3',8-Cyclo-7,8-dihydroguanosine 5'-triphosphate => Precursor Z. (8S)-3',8-Cyclo-7,8-dihydroguanosine 5'-triphosphate + H2O <=> Precursor Z + Diphosphate (R11372, EC 4.6.1.17). Catalysed by GTP 3',8-cyclase / cyclic pyranopterin monophosphate synthase: 103221545, MOCS1.
Step 3: Precursor Z => Molybdopterin. Precursor Z + 2 Thiocarboxy-[sulfur-carrier protein] <=> Molybdopterin + 2 Sulfur-carrier protein (R09395, EC 2.8.1.12). Catalysed by molybdopterin synthase catalytic subunit: MOCS2 (103221301).
Step 4: Molybdopterin => Adenylated molybdopterin. ATP + Molybdopterin <=> Diphosphate + Adenylated molybdopterin (R09726, EC 2.7.7.75). Catalysed by gephyrin: GPHN (103229192).
Step 5: Adenylated molybdopterin => Molybdoenzyme molybdenum cofactor. Adenylated molybdopterin + Molybdate <=> Molybdoenzyme molybdenum cofactor + AMP + H2O (R09735, EC 2.10.1.1). Catalysed by gephyrin: GPHN.

Lipoic acid biosynthesis, animals and bacteria, octanoyl-ACP => dihydrolipoyl-H => dihydrolipoyl-E2 (module M00883, complete in this genome)
Step 1: Octanoyl-[acp] => [Glycine cleavage system H]-N6-octanoyl-L-lysine. Octanoyl-[acp] + Glycine cleavage system H <=> [Glycine cleavage system H]-N6-octanoyl-L-lysine + Acyl-carrier protein (R12428, EC 2.3.1.181). Catalysed by lipoyl(octanoyl) transferase 2: LIPT2 (103248031).
Step 2: [Glycine cleavage system H]-N6-octanoyl-L-lysine => Dihydrolipoylprotein. [Glycine cleavage system H]-N6-octanoyl-L-lysine + [Fe-S] cluster scaffold protein carrying a [4Fe-4S]2+ cluster + 2 S-Adenosyl-L-methionine + 2 Reduced [2Fe-2S] ferredoxin + 8 H+ <=> Dihydrolipoylprotein + [Fe-S] cluster scaffold protein + 2 Hydrogen sulfide + 4 Fe2+ + 2 L-Methionine + 2 5'-Deoxyadenosine + 2 Oxidized [2Fe-2S] ferredoxin (R12424, EC 2.8.1.8). Catalysed by lipoyl synthase: LIAS (103246201).
Step 3: Dihydrolipoylprotein => Enzyme N6-(dihydrolipoyl)lysine. Dihydrolipoylprotein + Lipoyl-carrier protein E2 <=> Glycine cleavage system H + Enzyme N6-(dihydrolipoyl)lysine (R12432, EC 2.3.1.204). Catalysed by lipoyltransferase 1: LIPT1 (103241103).

Glutathione biosynthesis, glutamate => glutathione (module M00118, complete in this genome)
Step 1: L-Glutamate => gamma-L-Glutamyl-L-cysteine. ATP + L-Glutamate + L-Cysteine <=> ADP + Orthophosphate + gamma-L-Glutamyl-L-cysteine (R00894, EC 6.3.2.2). Catalysed by glutamate---cysteine ligase catalytic subunit: GCLC (103221339); glutamate---cysteine ligase regulatory subunit: GCLM (103224413).
Step 2: gamma-L-Glutamyl-L-cysteine => Glutathione. ATP + gamma-L-Glutamyl-L-cysteine + Glycine <=> ADP + Orthophosphate + Glutathione (R00497, EC 6.3.2.3). Catalysed by glutathione synthase: GSS (103248880).

Ascorbate biosynthesis, animals, glucose-1P => ascorbate (module M00129, partly present)
Step 1: D-Glucose 1-phosphate => UDP-glucose. UTP + D-Glucose 1-phosphate <=> Diphosphate + UDP-glucose (R00289, EC 2.7.7.9). Catalysed by UTP--glucose-1-phosphate uridylyltransferase: UGP2 (103220171).
Step 2: UDP-glucose => UDP-glucuronate. UDP-glucose + H2O + 2 NAD+ <=> UDP-glucuronate + 2 NADH + 2 H+ (R00286, EC 1.1.1.22). Catalysed by UDPglucose 6-dehydrogenase: UGDH (103246199).
Step 3: UDP-glucuronate => beta-D-Glucuronoside. UDP-glucuronate + ROH <=> UDP + beta-D-Glucuronoside (R01383, EC 2.4.1.17). Catalysed by glucuronosyltransferase: 103218110, 103218113, 103218114, 103235585, 103235588, 103235590, 103235708, 103235720, 103235724.
Step 4: beta-D-Glucuronoside => D-Glucuronate. H2O + beta-D-Glucuronoside <=> D-Glucuronate + Alcohol (R01478, EC 3.2.1.31). Catalysed by beta-glucuronidase: 103223016, GUSB (103246571), 103246928.
Step 5: D-Glucuronate => L-Gulonate. L-Gulonate + NADP+ <=> D-Glucuronate + NADPH + H+ (R01481, EC 1.1.1.2). Catalysed by alcohol dehydrogenase (NADP+): AKR1A1 (103224909).
Step 6: L-Gulonate => L-Gulono-1,4-lactone. L-Gulono-1,4-lactone + H2O <=> L-Gulonate (R02933, EC 3.1.1.17). Catalysed by gluconolactonase: RGN (103231878).
Step 7: L-Gulono-1,4-lactone => Ascorbate. Reaction R03184 then R00647 or R10053. No gene is listed for this step.

De novo pyrimidine biosynthesis, glutamine (+ PRPP) => UMP (module M00051, partly present)
Step 1: L-Glutamine => Carbamoyl phosphate. 2 ATP + L-Glutamine + HCO3- + H2O <=> 2 ADP + Orthophosphate + L-Glutamate + Carbamoyl phosphate (R00575, EC 6.3.5.5). Catalysed by carbamoyl-phosphate synthase / aspartate carbamoyltransferase / dihydroorotase: CAD (103220607).
Step 2: Carbamoyl phosphate => N-Carbamoyl-L-aspartate. Carbamoyl phosphate + L-Aspartate <=> Orthophosphate + N-Carbamoyl-L-aspartate (R01397, EC 2.1.3.2). Catalysed by carbamoyl-phosphate synthase / aspartate carbamoyltransferase / dihydroorotase: CAD.
Step 3: N-Carbamoyl-L-aspartate => (S)-Dihydroorotate. (S)-Dihydroorotate + H2O <=> N-Carbamoyl-L-aspartate (R01993, EC 3.5.2.3). Catalysed by carbamoyl-phosphate synthase / aspartate carbamoyltransferase / dihydroorotase: CAD.
Step 4: (S)-Dihydroorotate => Orotate. (S)-Dihydroorotate + Quinone <=> Orotate + Hydroquinone (R01868, EC 1.3.5.2). Catalysed by dihydroorotate dehydrogenase: DHODH (103233194).
Step 5: Orotate + 5-Phospho-alpha-D-ribose 1-diphosphate => Orotidine 5'-phosphate. Orotidine 5'-phosphate + Diphosphate <=> Orotate + 5-Phospho-alpha-D-ribose 1-diphosphate (R01870, EC 2.4.2.10). Catalysed by uridine monophosphate synthetase: UMPS (103228151).
Step 6: Orotidine 5'-phosphate => UMP. Orotidine 5'-phosphate <=> UMP + CO2 (R00965, EC 4.1.1.23). Catalysed by uridine monophosphate synthetase: UMPS.

Heme biosynthesis, bacteria, glutamyl-tRNA => coproporphyrin III => heme (module M00926, partly present)
Step 1: L-Glutamyl-tRNA(Glu) => (S)-4-Amino-5-oxopentanoate. Reaction R04109. No gene is listed for this step.
Step 2: (S)-4-Amino-5-oxopentanoate => 5-Aminolevulinate. Reaction R02272. No gene is listed for this step.
Step 3: 5-Aminolevulinate => Porphobilinogen. Reaction R00036 (ALAD), as in step 2 of module M00868.
Step 4: Porphobilinogen => Hydroxymethylbilane. Reaction R00084 (HMBS), as in step 3 of module M00868.
Step 5: Hydroxymethylbilane => Uroporphyrinogen III. Reaction R03165 (UROS), as in step 4 of module M00868.
Step 6: Uroporphyrinogen III => Coproporphyrinogen III. Reaction R03197 (UROD), as in step 5 of module M00868.
Step 7: Coproporphyrinogen III => Coproporphyrin III. Coproporphyrinogen III + 3 Oxygen <=> Coproporphyrin III + 3 Hydrogen peroxide (R04178, EC 1.3.3.15). Catalysed by protoporphyrinogen/coproporphyrinogen III oxidase: PPOX.
Step 8: Coproporphyrin III => Fe-coproporphyrin III. Fe-coproporphyrin III + 2 H+ <=> Coproporphyrin III + Fe2+ (R11329, EC 4.99.1.9). Catalysed by protoporphyrin/coproporphyrin ferrochelatase: FECH.
Step 9: Fe-coproporphyrin III => Heme. Reaction R11522. No gene is listed for this step.

NAD biosynthesis, aspartate => quinolinate => NAD (module M00115, partly present)
Step 1: L-Aspartate => Iminoaspartate. L-Aspartate + NAD+ <=> Iminoaspartate + NADH + H+ (R07410, EC 1.4.1.21). Catalysed by aspartate dehydrogenase: ASPDH (103235088). Alternatively: L-Aspartate + NADP+ <=> Iminoaspartate + NADPH + H+ (R07407, EC 1.4.1.21). Catalysed by aspartate dehydrogenase: ASPDH.
Step 2: Iminoaspartate => Quinolinate. Reaction R04292. No gene is listed for this step.
Step 3: Quinolinate => Nicotinate D-ribonucleotide. Reaction R03348 (QPRT), as in step 7 of module M00912.
Step 4: Nicotinate D-ribonucleotide => Deamino-NAD+. Reaction R03005 (NMNAT1, NMNAT2, NMNAT3), as in step 8 of module M00912.
Step 5: Deamino-NAD+ => NAD+. Reaction R00257 (NADSYN1), as in step 9 of module M00912.

Lipoic acid biosynthesis, plants and bacteria, octanoyl-ACP => dihydrolipoyl-E2/H (module M00881, partly present)
Step 1: Octanoyl-[acp] => [Lipoyl-carrier protein E2]-N6-octanoyl-L-lysine. Octanoyl-[acp] + Lipoyl-carrier protein E2 <=> [Lipoyl-carrier protein E2]-N6-octanoyl-L-lysine + Acyl-carrier protein (R12427, EC 2.3.1.181). Catalysed by lipoyltransferase 1: LIPT1.
Step 2: [Lipoyl-carrier protein E2]-N6-octanoyl-L-lysine => Enzyme N6-(dihydrolipoyl)lysine. [Lipoyl-carrier protein E2]-N6-octanoyl-L-lysine + [Fe-S] cluster scaffold protein carrying a [4Fe-4S]2+ cluster + 2 S-Adenosyl-L-methionine + 2 Reduced [2Fe-2S] ferredoxin + 8 H+ <=> Enzyme N6-(dihydrolipoyl)lysine + [Fe-S] cluster scaffold protein + 2 Hydrogen sulfide + 4 Fe2+ + 2 L-Methionine + 2 5'-Deoxyadenosine + 2 Oxidized [2Fe-2S] ferredoxin (R12423, EC 2.8.1.8). Catalysed by lipoyl synthase: LIAS.
Step 3: From the substrate of step 1: Octanoyl-[acp] => [Glycine cleavage system H]-N6-octanoyl-L-lysine. Reaction R12428 (LIPT2), as in step 1 of module M00883.
Step 4: [Glycine cleavage system H]-N6-octanoyl-L-lysine => Dihydrolipoylprotein. Reaction R12424 (LIAS), as in step 2 of module M00883.

Further reactions
- L-Glutamate => L-Glutamyl-tRNA(Glu). tRNA(Glu) + L-Glutamate + ATP <=> L-Glutamyl-tRNA(Glu) + Diphosphate + AMP (R05578, EC 6.1.1.17). Catalysed by glutamyl-tRNA synthetase: EARS2 (103229732); bifunctional glutamyl/prolyl-tRNA synthetase: EPRS1 (103230068).
- Malonyl-[acp] methyl ester => 3-Ketoglutaryl-[acp] methyl ester. Malonyl-[acp] methyl ester + Malonyl-[acyl-carrier protein] <=> 3-Ketoglutaryl-[acp] methyl ester + CO2 + Acyl-carrier protein (R10115, EC 2.3.1.179). Catalysed by 3-oxoacyl-[acyl-carrier-protein] synthase II: OXSM (103241777).
- Glutaryl-[acp] methyl ester => 3-Ketopimeloyl-[acp] methyl ester. Glutaryl-[acp] methyl ester + Malonyl-[acyl-carrier protein] <=> 3-Ketopimeloyl-[acp] methyl ester + CO2 + Acyl-carrier protein (R10119, EC 2.3.1.179). Catalysed by 3-oxoacyl-[acyl-carrier-protein] synthase II: OXSM.
- Riboflavin => FMN. ATP + Riboflavin <=> ADP + FMN (R00549, EC 2.7.1.26). Catalysed by riboflavin kinase: RFK (103219609).
- FMN => FAD. ATP + FMN <=> Diphosphate + FAD (R00161, EC 2.7.7.2). Catalysed by FAD synthetase: FLAD1 (103223902).
- 5-Methoxy-2-methyl-3-(all-trans-polyprenyl)benzene-1,4-diol => 3-Demethylubiquinol. 5-Methoxy-2-methyl-3-(all-trans-polyprenyl)benzene-1,4-diol + Reduced acceptor + Oxygen <=> 3-Demethylubiquinol + Acceptor + H2O (R12067, EC 1.14.99.60). Catalysed by 3-demethoxyubiquinol 3-hydroxylase: COQ7.
- Cob(II)yrinate a,c diamide => Adenosyl cobyrinate a,c diamide. 2 ATP + 2 Cob(II)yrinate a,c diamide + [Reduced NADPH---hemoprotein reductase] <=> 2 Triphosphate + 2 Adenosyl cobyrinate a,c diamide + [Oxidized NADPH---hemoprotein reductase] (R12184, EC 2.5.1.17). Catalysed by cob(I)alamin adenosyltransferase: MMAB (103239089).
- D-Fructose 6-phosphate => D-Mannose 6-phosphate. D-Mannose 6-phosphate <=> D-Fructose 6-phosphate (R00772, EC 5.3.1.8). Catalysed by mannose-6-phosphate isomerase: MPI (103245322).
- D-Mannose 6-phosphate <=> D-Mannose 1-phosphate (R01818, EC 5.4.2.8). Catalysed by phosphomannomutase: PMM1 (103223386), PMM2 (103227989).
- D-Mannose 1-phosphate => GDP-mannose. GTP + D-Mannose 1-phosphate <=> Diphosphate + GDP-mannose (R00885, EC 2.7.7.13). Catalysed by mannose-1-phosphate guanylyltransferase: GMPPA (103217916), GMPPB (103227639).
- Dihydropteroate => Dihydrofolate. ATP + Dihydropteroate + L-Glutamate <=> ADP + Orthophosphate + Dihydrofolate (R02237, EC 6.3.2.17). Catalysed by folylpolyglutamate synthase: FPGS (103239825).
- Dihydrofolate <=> Tetrahydrofolate. Tetrahydrofolate + NAD+ <=> Dihydrofolate + NADH + H+ (R00936, EC 1.5.1.3). Catalysed by dihydrofolate reductase: 103222328, DHFR (103223875), DHFR2 (103228689).
- Dihydrofolate <=> Tetrahydrofolate. Tetrahydrofolate + NADP+ <=> Dihydrofolate + NADPH + H+ (R00939, EC 1.5.1.3). Catalysed by dihydrofolate reductase: 103222328, DHFR, DHFR2.
- 2-Oxo-3-hydroxy-4-phosphobutanoate <=> O-Phospho-4-hydroxy-L-threonine. O-Phospho-4-hydroxy-L-threonine + 2-Oxoglutarate <=> 2-Oxo-3-hydroxy-4-phosphobutanoate + L-Glutamate (R05085, EC 2.6.1.52). Catalysed by phosphoserine aminotransferase: PSAT1 (103219627).
- Pyridoxine phosphate => Pyridoxal phosphate. Pyridoxine phosphate + Oxygen <=> Hydrogen peroxide + Pyridoxal phosphate (R00278, EC 1.4.3.5). Catalysed by pyridoxamine 5'-phosphate oxidase: PNPO (103243588).
- (R)-4'-Phosphopantothenoyl-L-cysteine => Pantetheine 4'-phosphate. (R)-4'-Phosphopantothenoyl-L-cysteine <=> Pantetheine 4'-phosphate + CO2 (R03269, EC 4.1.1.36). Catalysed by phosphopantothenoylcysteine decarboxylase: PPCDC (103245318).
- Pantetheine 4'-phosphate => Dephospho-CoA. ATP + Pantetheine 4'-phosphate <=> Diphosphate + Dephospho-CoA (R03035, EC 2.7.7.3). Catalysed by phosphopantetheine adenylyltransferase / dephospho-CoA kinase: COASY (103243403).
- Thiamin monophosphate => Thiamine. Thiamin monophosphate + H2O <=> Thiamine + Orthophosphate (R02135, EC 3.1.3.1). Catalysed by alkaline phosphatase: 103218076, ALPP (103218079), ALPI (103218081), ALPL (103225436).
- Thiamine => Thiamin diphosphate. ATP + Thiamine <=> AMP + Thiamin diphosphate (R00619, EC 2.7.6.2). Catalysed by thiamine pyrophosphokinase: TPK1 (103227162).
- L-Valine <=> 3-Methyl-2-oxobutanoic acid. L-Valine + 2-Oxoglutarate <=> 3-Methyl-2-oxobutanoic acid + L-Glutamate (R01214, EC 2.6.1.42). Catalysed by branched-chain amino acid aminotransferase: BCAT1 (103218755), BCAT2 (103234999).
- Pantothenate => D-4'-Phosphopantothenate. ATP + Pantothenate <=> ADP + D-4'-Phosphopantothenate (R03018, EC 2.7.1.33). Catalysed by type II pantothenate kinase: PANK1 (103216236), PANK3 (103244943), PANK2 (103247622).
- Dephospho-CoA => CoA. ATP + Dephospho-CoA <=> ADP + CoA (R00130, EC 2.7.1.24). Catalysed by phosphopantetheine adenylyltransferase / dephospho-CoA kinase: COASY.
- 3-Aminopropanal => beta-Alanine. 3-Aminopropanal + NAD+ + H2O <=> beta-Alanine + NADH + H+ (R00904, EC 1.2.1.3). Catalysed by aldehyde dehydrogenase (NAD+): ALDH1B1 (103219169), ALDH16A1 (103235037), ALDH2 (103239134), ALDH3A2 (103242517).
- 7,8-Dihydroneopterin 3'-triphosphate => 7,8-Dihydroneopterin. 7,8-Dihydroneopterin 3'-triphosphate + 3 H2O <=> 7,8-Dihydroneopterin + 3 Orthophosphate (R04620, EC 3.1.3.1). Catalysed by alkaline phosphatase: 103218076, ALPP, ALPI, ALPL.
- Phylloquinol => Vitamin K1 epoxide. Gla protein + Vitamin K1 epoxide + H2O <=> Gla protein precursor + Phylloquinol + CO2 + Oxygen (R05144, EC 4.1.1.90). Catalysed by vitamin K-dependent gamma-carboxylase: GGCX (103219944).
- Vitamin K1 epoxide => Phylloquinone. Phylloquinone + Oxidized dithiothreitol + H2O <=> Vitamin K1 epoxide + Dithiothreitol (R03511, EC 1.17.4.4). Catalysed by vitamin-K-epoxide reductase (warfarin-sensitive): VKORC1 (103231221), VKORC1L1 (103246568), 103246572, 103246927.
- Phylloquinone => Phylloquinol. Phylloquinone + NADH + H+ <=> Phylloquinol + NAD+ (R03816, EC 1.6.5.2). Catalysed by NAD(P)H dehydrogenase (quinone): NQO1 (103233206).
- Heme => Heme O. Heme + H2O + trans,trans-Farnesyl diphosphate <=> Heme O + Diphosphate (R07411, EC 2.5.1.141). Catalysed by heme o synthase: COX10 (103242416).
- Heme O => Heme A. Heme O + H2O + 2 Acceptor <=> Heme A + 2 Reduced acceptor (R07412, EC 1.17.99.9). Catalysed by heme a synthase: COX15 (103216376).
- GTP => 7,8-Dihydroneopterin 3'-triphosphate. GTP + H2O <=> 7,8-Dihydroneopterin 3'-triphosphate + Formate (R00424, EC 3.5.4.16). Catalysed by GTP cyclohydrolase IA: GCH1 (103229897).
- 7,8-Dihydroneopterin 3'-triphosphate => 6-Pyruvoyltetrahydropterin. 7,8-Dihydroneopterin 3'-triphosphate <=> 6-Pyruvoyltetrahydropterin + Triphosphate (R04286, EC 4.2.3.12). Catalysed by 6-pyruvoyltetrahydropterin/6-carboxytetrahydropterin synthase: PTS (103248469).
- 6-Pyruvoyltetrahydropterin => Tetrahydrobiopterin. Tetrahydrobiopterin + 2 NADP+ <=> 6-Pyruvoyltetrahydropterin + 2 NADPH + 2 H+ (R08208, EC 1.1.1.153). Catalysed by sepiapterin reductase: SPR (103220069).
- Menaquinol => 2,3-Epoxymenaquinone. 2,3-Epoxymenaquinone + Gla protein + H2O <=> Menaquinol + Gla protein precursor + CO2 + Oxygen (R09991, EC 4.1.1.90). Catalysed by vitamin K-dependent gamma-carboxylase: GGCX.
- 2,3-Epoxymenaquinone => Menaquinone. 2,3-Epoxymenaquinone + Dithiothreitol <=> Menaquinone + Oxidized dithiothreitol + H2O (R09992, EC 1.17.4.4). Catalysed by vitamin-K-epoxide reductase (warfarin-sensitive): VKORC1, VKORC1L1, 103246572, 103246927.
- Menaquinone => Menaquinol. Menaquinone + H+ + NADH <=> Menaquinol + NAD+ (R02964, EC 1.6.5.2). Catalysed by NAD(P)H dehydrogenase (quinone): NQO1.
- NAD+ => NADP+. ATP + NAD+ <=> ADP + NADP+ (R00104, EC 2.7.1.23). Catalysed by NAD+ kinase: NADK2 (103215139), NADK (103225780).
- Dihydrofolate <=> Folate. Dihydrofolate + NAD+ <=> Folate + NADH + H+ (R02235, EC 1.5.1.3). Catalysed by dihydrofolate reductase: 103222328, DHFR, DHFR2.
- Folate => Tetrahydrofolate. Tetrahydrofolate + 2 NAD+ <=> Folate + 2 NADH + 2 H+ (R00937, EC 1.5.1.3). Catalysed by dihydrofolate reductase: 103222328, DHFR, DHFR2.
- Tetrahydrofolate <=> THF-L-glutamate. ATP + Tetrahydrofolate + L-Glutamate <=> ADP + Orthophosphate + THF-L-glutamate (R00942, EC 6.3.2.17). Catalysed by folylpolyglutamate synthase: FPGS.
- Folate => Tetrahydrofolate. Tetrahydrofolate + 2 NADP+ <=> Folate + 2 NADPH + 2 H+ (R00940, EC 1.5.1.3). Catalysed by dihydrofolate reductase: 103222328, DHFR, DHFR2.
- Dihydrofolate <=> Folate. Dihydrofolate + NADP+ <=> Folate + NADPH + H+ (R02236, EC 1.5.1.3). Catalysed by dihydrofolate reductase: 103222328, DHFR, DHFR2.
- Enzyme N6-(dihydrolipoyl)lysine <=> Enzyme N6-(lipoyl)lysine. Enzyme N6-(dihydrolipoyl)lysine + NAD+ <=> Enzyme N6-(lipoyl)lysine + NADH + H+ (R07618, EC 1.8.1.4). Catalysed by dihydrolipoyl dehydrogenase: DLD (103226725).
- beta-Carotene => Retinal. beta-Carotene + Oxygen <=> 2 Retinal (R00032, EC 1.13.11.63). Catalysed by beta-carotene 15,15'-dioxygenase: BCO1 (103233367).
- Pyridoxal <=> Pyridoxal phosphate. Pyridoxal phosphate + H2O <=> Pyridoxal + Orthophosphate (R00173, EC 3.1.3.74). Catalysed by pyridoxal phosphatase: PDXP (103223282); pyridoxal phosphate phosphatase PHOSPHO2: PHOSPHO2 (103217273).
- Pyridoxal <=> Pyridoxal phosphate. ATP + Pyridoxal <=> ADP + Pyridoxal phosphate (R00174, EC 2.7.1.35). Catalysed by pyridoxine kinase: PDXK (103219611).
- L-Methionine => S-Adenosyl-L-methionine. Orthophosphate + Diphosphate + S-Adenosyl-L-methionine <=> ATP + L-Methionine + H2O (R00177, EC 2.5.1.6). Catalysed by S-adenosylmethionine synthetase: MAT1A (103215916), MAT2A (103219945), MAT2B (103244929).
- Nicotinate => Nicotinate D-ribonucleotide. Nicotinate D-ribonucleotide + Diphosphate + ADP + Orthophosphate <=> Nicotinate + 5-Phospho-alpha-D-ribose 1-diphosphate + ATP + H2O + H+ (R01724, EC 6.3.4.21). Catalysed by nicotinate phosphoribosyltransferase: NAPRT (103237570).
- Cob(I)alamin => Cobamide coenzyme. ATP + Cob(I)alamin <=> Triphosphate + Cobamide coenzyme (R01492, EC 2.5.1.17). Catalysed by cob(I)alamin adenosyltransferase: MMAB.
- Pyridoxine <=> Pyridoxine phosphate. ATP + Pyridoxine <=> ADP + Pyridoxine phosphate (R01909, EC 2.7.1.35). Catalysed by pyridoxine kinase: PDXK.
- Pyridoxine <=> Pyridoxine phosphate. Pyridoxine + Orthophosphate <=> Pyridoxine phosphate + H2O (R01911, EC 3.1.3.74). Catalysed by pyridoxal phosphatase: PDXP; pyridoxal phosphate phosphatase PHOSPHO2: PHOSPHO2.
- Retinol <=> Retinal. Retinol + NAD+ <=> Retinal + NADH + H+ (R02124, EC 1.1.1.105). Catalysed by 17beta-estradiol 17-dehydrogenase / all-trans-retinol dehydrogenase (NAD+) / 3alpha(17beta)-hydroxysteroid dehydrogenase (NAD+): HSD17B6 (103238543); all-trans-retinol dehydrogenase (NAD+): SDR16C5 (103236829).
- 3-(4-Hydroxyphenyl)pyruvate => Homogentisate. 3-(4-Hydroxyphenyl)pyruvate + Oxygen <=> Homogentisate + CO2 (R02521, EC 1.13.11.27). Catalysed by 4-hydroxyphenylpyruvate dioxygenase: HPD (103239295).
- L-Cysteine => [Enzyme]-S-sulfanylcysteine. [Enzyme]-cysteine + L-Cysteine <=> [Enzyme]-S-sulfanylcysteine + L-Alanine (R07460, EC 2.8.1.7). Catalysed by cysteine desulfurase: NFS1 (103216262).
- Retinol <=> Retinal. Retinol + NADP+ <=> Retinal + NADPH + H+ (R08379, EC 1.1.1.300). Catalysed by short-chain dehydrogenase/reductase 3: DHRS3 (103225584); retinol dehydrogenase 11: RDH11 (103229214); retinol dehydrogenase 12: RDH12 (103229215); retinol dehydrogenase 13: RDH13 (103235287).
- 7,8-Dihydrobiopterin => Tetrahydrobiopterin. Tetrahydrobiopterin + NADP+ <=> 7,8-Dihydrobiopterin + NADPH + H+ (R11765, EC 1.5.1.3). Catalysed by dihydrofolate reductase: 103222328, DHFR, DHFR2.
- THF-polyglutamate <=> THF-polyglutamate. ATP + THF-polyglutamate(n) + L-Glutamate <=> ADP + Orthophosphate + THF-polyglutamate(n+1) (R04241, EC 6.3.2.17). Catalysed by folylpolyglutamate synthase: FPGS.
- THF-polyglutamate => Tetrahydrofolate. THF-polyglutamate + (n-1) H2O <=> Tetrahydrofolate + (n-1) L-Glutamate (R04242, EC 3.4.19.9). Catalysed by gamma-glutamyl hydrolase: GGH (103236874).

Modules complete in this genome
- Ubiquinone biosynthesis, eukaryotes, 4-hydroxybenzoate + polyprenyl-PP => ubiquinone (M00128)
- Adenine ribonucleotide biosynthesis, IMP => ADP,ATP (M00049)
- Pyrimidine ribonucleotide biosynthesis, UMP => UDP/UTP,CDP/CTP (M00052)
- C1-unit interconversion, eukaryotes (M00141)
- Glutathione biosynthesis, glutamate => glutathione (M00118)
- Heme biosynthesis, animals and fungi, glycine => heme (M00868)
- Tetrahydrobiopterin biosynthesis, GTP => BH4 (M00842)
- Lipoic acid biosynthesis, eukaryotes, octanoyl-ACP => dihydrolipoyl-H (M00882)
- Lipoic acid biosynthesis, animals and bacteria, octanoyl-ACP => dihydrolipoyl-H => dihydrolipoyl-E2 (M00883)
- Molybdenum cofactor biosynthesis, GTP => molybdenum cofactor (M00880)
- NAD biosynthesis, tryptophan => quinolinate => NAD (M00912)
